Propanoate metabolism in Streptococcus mutans TCI 92
Subsystem of AGORA2 Streptococcus mutans TCI 92, a genome-scale metabolic model of Streptococcus mutans TCI 92, version 2.01. It holds 9 reactions and 16 genes.

1. 2-Hydroxybutyrate:NAD+ Oxidoreductase (2HBO), EC 1.1.1.27
   2-Hydroxybutyrate + NAD+ <=> 2-Oxobutanoate + H+ + NADH  (cytosol)
   Genes: K5K_RS0105040 or I6L88_RS03870
   Rhea 36374; KEGG R01000; MetaNetX MNXR94796

2. 2-Oxobutanoate formate lyase (OBTFL), EC 2.3.1.54
   2-Oxobutanoate + CoA => Formate + Propanoyl-CoA  (cytosol)
   Genes: K5K_RS0102200 or K5K_RS0101790
   MetaNetX MNXR3938

3. Phosphate acetyltransferase (PTA2), EC 2.3.1.8
   phosphate + Propanoyl-CoA => CoA + Propanoyl phosphate  (cytosol)
   Genes: pta or K5K_RS0104710
   MetaNetX MNXR4501

4. Propionate kinase (PPAKr), EC 2.7.2.1
   ADP + Propanoyl phosphate <=> ATP + Propionate  (cytosol)
   Genes: K5K_RS0108945 or I6L88_RS00060 or K5K_RS0105920 or WP_019322079.1
   MetaNetX MNXR4375

5. S 2 Methyl 3 oxopropanoyl CoA pyruvate carboxyltransferase (PYRCT)
   (S)-methylmalonyl-CoA(5-) + Pyruvate <=> Oxaloacetate + Propanoyl-CoA  (cytosol)
   Genes: WP_002262007.1 or K5K_RS0103865
   MetaNetX MNXR84576

6. Malonyl CoA pyruvate carboxytransferase (MALCOAPYRCT)
   Malonyl-CoA + Pyruvate <=> Acetyl-CoA + Oxaloacetate  (cytosol)
   Genes: K5K_RS0103865 or WP_002262007.1
   MetaNetX MNXR14578

7. Acetoacetyl Coenzyme A:Acetate Coa-Transferase (AACOAT), EC 6.2.1.16
   Acetoacetate + ATP + CoA => Acetoacetyl-CoA + AMP + Diphosphate  (cytosol)
   Genes: K5K_RS0106135 and unknown gene
   Rhea 16120; KEGG R01357; MetaNetX MNXR95136

8. ATP:branched-chain-fatty-acid 1-phosphotransferase (BFAPT)
   ATP + H+ + Isobutyrate, 2-Methylpropanoate <=> 2-Methylpropanoyl phosphate + ADP  (cytosol)
   Genes: WP_002262528.1

9. 3-Oxopropanoate:NADP+ oxidoreductase (decarboxylating, CoA-acetylating) (MMSAD5)
   CoA + 3-oxopropanoate + NADP+ <=> H+ + Malonyl-CoA + NADPH  (cytosol)
   Genes: I6L88_RS04405 or K5K_RS0104420
   MetaNetX MNXR8994

Genes: K5K_RS0105040, I6L88_RS03870, K5K_RS0106135, WP_002262528.1, K5K_RS0103865, WP_002262007.1, I6L88_RS04405, K5K_RS0104420, K5K_RS0102200, K5K_RS0101790, K5K_RS0108945, I6L88_RS00060, K5K_RS0105920, WP_019322079.1, pta, K5K_RS0104710